Pathway: Degradation of aromatic compounds - Agrilus planipennis (emerald ash borer)
KEGG pathway apln01220
Organism: Agrilus planipennis (emerald ash borer) (Eukaryotes > Animals > Insects > Coleoptera)
The steps and any description are KEGG's general ones. This genome's genes are matched to them by orthology.
Class: Pathway map

[Reactions]
  epsilon-Caprolactone => 6-Hydroxyhexanoic acid. epsilon-Caprolactone + H2O <=> 6-Hydroxyhexanoic acid (R03751, EC 3.1.1.17). Catalysed by gluconolactonase: 108740357, 108744035, 112904547.
  6-Hydroxyhexanoic acid => Adipate semialdehyde. 6-Hydroxyhexanoic acid + NADP+ <=> Adipate semialdehyde + NADPH + H+ (R05231, EC 1.1.1.2). Catalysed by alcohol dehydrogenase (NADP+): 108733947, 108734394, 108736455, 108740857, 108743143, 112905940.
  1-Hydroxymethylnaphthalene => 1-Naphthaldehyde. 1-Hydroxymethylnaphthalene + NAD+ <=> 1-Naphthaldehyde + NADH + H+ (R06917, EC 1.1.1.1). Catalysed by S-(hydroxymethyl)glutathione dehydrogenase / alcohol dehydrogenase: Fdh (108732299).
  (2-Naphthyl)methanol => 2-Naphthaldehyde. (2-Naphthyl)methanol + NAD+ <=> 2-Naphthaldehyde + NADH + H+ (R06927, EC 1.1.1.1). Catalysed by S-(hydroxymethyl)glutathione dehydrogenase / alcohol dehydrogenase: Fdh.
